Carbon metabolism - Parasphingopyxis sp. CP4
KEGG pathway parp01200
Organism: Parasphingopyxis sp. CP4 (Prokaryotes > Bacteria > Alphaproteobacteria > Parasphingopyxis)
Derived from the reference map by orthology, which does not show that the pathway is active here.
Only part of this genome's gene assignments is listed here.
Class: Pathway map

Carbon metabolism is the most basic aspect of life. This map presents an overall view of central carbon metabolism, where the number of carbons is shown for each compound denoted by a circle, excluding a cofactor (CoA, CoM, THF, or THMPT) that is replaced by an asterisk. The map contains carbon utilization pathways of glycolysis (map00010), pentose phosphate pathway (map00030), and citrate cycle (map00020), and six known carbon fixation pathways (map00710 and map00720) as well as some pathways of methane metabolism (map00680). The six carbon fixation pathways are: (1) reductive pentose phosphate cycle (Calvin cycle) in plants and cyanobacteria that perform oxygenic photosynthesis, (2) reductive citrate cycle in photosynthetic green sulfur bacteria and some chemolithoautotrophs, (3) 3-hydroxypropionate bi-cycle in photosynthetic green nonsulfur bacteria, two variants of 4-hydroxybutyrate pathways in Crenarchaeota called (4) hydroxypropionate-hydroxybutyrate cycle and (5) dicarboxylate-hydroxybutyrate cycle, and (6) reductive acetyl-CoA pathway in methanogenic bacteria.

## Citrate cycle (TCA cycle, Krebs cycle) (module M00009, complete in this genome)
Step 1: Acetyl-CoA + Oxaloacetate <=> Citrate. Citrate + CoA <=> Acetyl-CoA + H2O + Oxaloacetate (R00351, EC 2.3.3.1). Catalysed by citrate synthase: HFP51_05465.
Step 2: Citrate => Isocitrate. Citrate <=> cis-Aconitate + H2O (R01325, EC 4.2.1.3). Catalysed by aconitate hydratase A / 2-methylisocitrate dehydratase: acnA (HFP51_12740). Then: Isocitrate <=> cis-Aconitate + H2O (R01900, EC 4.2.1.3). Catalysed by aconitate hydratase A / 2-methylisocitrate dehydratase: acnA. Alternatively: Citrate <=> Isocitrate (R01324, EC 4.2.1.3). Catalysed by aconitate hydratase A / 2-methylisocitrate dehydratase: acnA.
Step 3: Isocitrate => 2-Oxoglutarate. Isocitrate + NADP+ <=> Oxalosuccinate + NADPH + H+ (R01899, EC 1.1.1.42). Catalysed by isocitrate dehydrogenase: HFP51_04290. Then: Oxalosuccinate <=> 2-Oxoglutarate + CO2 (R00268, EC 1.1.1.42). Catalysed by isocitrate dehydrogenase: HFP51_04290. Alternatively: Isocitrate + NADP+ <=> 2-Oxoglutarate + CO2 + NADPH + H+ (R00267, EC 1.1.1.42). Catalysed by isocitrate dehydrogenase: HFP51_04290.
Step 4: 2-Oxoglutarate + Enzyme N6-(lipoyl)lysine => [Dihydrolipoyllysine-residue succinyltransferase] S-succinyldihydrolipoyllysine. 2-Oxoglutarate + Thiamin diphosphate <=> 3-Carboxy-1-hydroxypropyl-ThPP + CO2 (R00621, EC 1.2.4.2). Catalysed by 2-oxoglutarate dehydrogenase E1 component: HFP51_08370. Then: 3-Carboxy-1-hydroxypropyl-ThPP + Enzyme N6-(lipoyl)lysine <=> [Dihydrolipoyllysine-residue succinyltransferase] S-succinyldihydrolipoyllysine + Thiamin diphosphate (R03316, EC 1.2.4.2). Catalysed by 2-oxoglutarate dehydrogenase E1 component: HFP51_08370. Alternatively: 2-Oxoglutarate + Enzyme N6-(lipoyl)lysine <=> [Dihydrolipoyllysine-residue succinyltransferase] S-succinyldihydrolipoyllysine + CO2 (R01700, EC 1.2.4.2). Catalysed by 2-oxoglutarate dehydrogenase E1 component: HFP51_08370.
Step 5: [Dihydrolipoyllysine-residue succinyltransferase] S-succinyldihydrolipoyllysine => Succinyl-CoA + Enzyme N6-(dihydrolipoyl)lysine. Succinyl-CoA + Enzyme N6-(dihydrolipoyl)lysine <=> CoA + [Dihydrolipoyllysine-residue succinyltransferase] S-succinyldihydrolipoyllysine (R02570, EC 2.3.1.61). Catalysed by 2-oxoglutarate dehydrogenase E2 component (dihydrolipoamide succinyltransferase): odhB (HFP51_08365).
Step 6: Enzyme N6-(dihydrolipoyl)lysine => Enzyme N6-(lipoyl)lysine. Enzyme N6-(dihydrolipoyl)lysine + NAD+ <=> Enzyme N6-(lipoyl)lysine + NADH + H+ (R07618, EC 1.8.1.4). Catalysed by dihydrolipoyl dehydrogenase: lpdA (HFP51_08355), lpdA (HFP51_14170).
* Alternative to steps 4-5: 2-Oxoglutarate <=> Succinyl-CoA. 2 Reduced ferredoxin + Succinyl-CoA + CO2 + 2 H+ <=> 2 Oxidized ferredoxin + 2-Oxoglutarate + CoA (R01197, EC 1.2.7.11, 1.2.7.3). Catalysed by 2-oxoglutarate/2-oxoacid ferredoxin oxidoreductase subunit alpha: HFP51_03655; 2-oxoglutarate/2-oxoacid ferredoxin oxidoreductase subunit beta: HFP51_03660.
Step 7: Succinyl-CoA <=> Succinate. ATP + Succinate + CoA <=> ADP + Orthophosphate + Succinyl-CoA (R00405, EC 6.2.1.5). Catalysed by succinyl-CoA synthetase alpha subunit: sucD (HFP51_08375); succinyl-CoA synthetase beta subunit: sucC (HFP51_11880).
Step 8: Succinate <=> Fumarate. Quinone + Succinate <=> Hydroquinone + Fumarate (R02164, EC 1.3.5.1). Catalysed by succinate dehydrogenase flavoprotein subunit: HFP51_08435; succinate dehydrogenase iron-sulfur subunit: HFP51_08400; succinate dehydrogenase cytochrome b subunit: sdhC (HFP51_08445); succinate dehydrogenase membrane anchor subunit: sdhD (HFP51_08440).
Step 9: Fumarate <=> (S)-Malate. (S)-Malate <=> Fumarate + H2O (R01082, EC 4.2.1.2). Catalysed by fumarate hydratase, class II: fumC (HFP51_12005).
Step 10: (S)-Malate <=> Oxaloacetate. (S)-Malate + NAD+ <=> Oxaloacetate + NADH + H+ (R00342, EC 1.1.1.37). Catalysed by malate dehydrogenase: mdh (HFP51_08380).

## Glycolysis, core module involving three-carbon compounds (module M00002, complete in this genome)
Step 1: Glycerone phosphate <=> D-Glyceraldehyde 3-phosphate. D-Glyceraldehyde 3-phosphate <=> Glycerone phosphate (R01015, EC 5.3.1.1). Catalysed by triosephosphate isomerase (TIM): HFP51_05390.
Step 2: D-Glyceraldehyde 3-phosphate <=> 3-Phospho-D-glyceroyl phosphate. D-Glyceraldehyde 3-phosphate + Orthophosphate + NAD+ <=> 3-Phospho-D-glyceroyl phosphate + NADH + H+ (R01061, EC 1.2.1.12). Catalysed by glyceraldehyde 3-phosphate dehydrogenase (phosphorylating): gap (HFP51_05635).
Step 3: 3-Phospho-D-glyceroyl phosphate <=> 3-Phospho-D-glycerate. ATP + 3-Phospho-D-glycerate <=> ADP + 3-Phospho-D-glyceroyl phosphate (R01512, EC 2.7.2.3). Catalysed by phosphoglycerate kinase: HFP51_05630.
Step 4: 3-Phospho-D-glycerate <=> 2-Phospho-D-glycerate. 2-Phospho-D-glycerate <=> 3-Phospho-D-glycerate (R01518, EC 5.4.2.11). Catalysed by 2,3-bisphosphoglycerate-dependent phosphoglycerate mutase: gpmA (HFP51_10410).
Step 5: 2-Phospho-D-glycerate <=> Phosphoenolpyruvate. 2-Phospho-D-glycerate <=> Phosphoenolpyruvate + H2O (R00658, EC 4.2.1.11). Catalysed by enolase 1/2/3: eno (HFP51_04685).
Step 6: Phosphoenolpyruvate => Pyruvate. ATP + Pyruvate <=> ADP + Phosphoenolpyruvate (R00200, EC 2.7.1.40). Catalysed by pyruvate kinase: pyk (HFP51_10370).

## Pentose phosphate pathway, non-oxidative phase, fructose-6P => ribose-5P (module M00007, complete in this genome)
Step 1: D-Fructose 6-phosphate + D-Glyceraldehyde 3-phosphate <=> D-Erythrose 4-phosphate + D-Xylulose 5-phosphate (R01067, EC 2.2.1.1). Catalysed by transketolase: tkt (HFP51_05640).
Step 2: D-Erythrose 4-phosphate + D-Fructose 6-phosphate <=> Sedoheptulose 7-phosphate + D-Glyceraldehyde 3-phosphate. Sedoheptulose 7-phosphate + D-Glyceraldehyde 3-phosphate <=> D-Erythrose 4-phosphate + D-Fructose 6-phosphate (R08575, EC 2.2.1.2). Catalysed by transaldolase: fsa (HFP51_06525).
Step 3: Sedoheptulose 7-phosphate + D-Glyceraldehyde 3-phosphate <=> D-Ribose 5-phosphate + D-Xylulose 5-phosphate (R01641, EC 2.2.1.1). Catalysed by transketolase: tkt.
Step 4: D-Xylulose 5-phosphate <=> D-Ribulose 5-phosphate. D-Ribulose 5-phosphate <=> D-Xylulose 5-phosphate (R01529, EC 5.1.3.1). Catalysed by ribulose-phosphate 3-epimerase: HFP51_11510.
Step 5: D-Ribulose 5-phosphate <=> D-Ribose 5-phosphate. D-Ribose 5-phosphate <=> D-Ribulose 5-phosphate (R01056, EC 5.3.1.6). Catalysed by ribose 5-phosphate isomerase B: rpiB (HFP51_05900).

## Glyoxylate cycle (module M00012, complete in this genome)
Step 1: Acetyl-CoA + Oxaloacetate <=> Citrate. Reaction R00351 (HFP51_05465), as in step 1 of module M00009.
Step 2: Citrate => cis-Aconitate. Reaction R01325 (acnA), as in step 2 of module M00009.
Step 3: cis-Aconitate => Isocitrate. Reaction R01900 (acnA), as in step 2 of module M00009.
Step 4: Isocitrate => Glyoxylate. Isocitrate <=> Succinate + Glyoxylate (R00479, EC 4.1.3.1). Catalysed by isocitrate/methylisocitrate lyase: aceA (HFP51_12335).
Step 5: Acetyl-CoA + Glyoxylate <=> (S)-Malate. (S)-Malate + CoA <=> Acetyl-CoA + H2O + Glyoxylate (R00472, EC 2.3.3.9). Catalysed by malate synthase: HFP51_03630.
Step 6: (S)-Malate <=> Oxaloacetate. Reaction R00342 (mdh), as in step 10 of module M00009.

## Glycine cleavage system (module M00621, complete in this genome)
Step 1: Glycine + Lipoylprotein <=> [Protein]-S8-aminomethyldihydrolipoyllysine + CO2 (R03425, EC 1.4.4.2). Catalysed by glycine cleavage system P protein (glycine dehydrogenase) subunit 1: HFP51_06040; glycine cleavage system P protein (glycine dehydrogenase) subunit 2: HFP51_06035.
Step 2: [Protein]-S8-aminomethyldihydrolipoyllysine + Tetrahydrofolate <=> Dihydrolipoylprotein + 5,10-Methylenetetrahydrofolate + Ammonia (R04125, EC 2.1.2.10). Catalysed by glycine cleavage system T protein (aminomethyltransferase): gcvT (HFP51_06050).
Step 3: Dihydrolipoylprotein => Lipoylprotein. Dihydrolipoylprotein + NAD+ <=> Lipoylprotein + NADH + H+ (R03815, EC 1.8.1.4). Catalysed by dihydrolipoyl dehydrogenase: lpdA.
Step 4: From the substrate of step 2: Glycine + Tetrahydrofolate => Ammonia + 5,10-Methylenetetrahydrofolate. Glycine + Tetrahydrofolate + NAD+ <=> 5,10-Methylenetetrahydrofolate + Ammonia + CO2 + NADH + H+ (R01221, EC 1.4.1.27). Catalysed by glycine cleavage system P protein (glycine dehydrogenase) subunit 1: HFP51_06040; glycine cleavage system P protein (glycine dehydrogenase) subunit 2: HFP51_06035; dihydrolipoyl dehydrogenase: lpdA; glycine cleavage system T protein (aminomethyltransferase): gcvT; glycine cleavage system H protein: gcvH (HFP51_06045).

## Serine biosynthesis, glycerate-3P => serine (module M00020, complete in this genome)
Step 1: 3-Phospho-D-glycerate => 3-Phosphonooxypyruvate. 3-Phospho-D-glycerate + NAD+ <=> 3-Phosphonooxypyruvate + NADH + H+ (R01513, EC 1.1.1.95). Catalysed by D-3-phosphoglycerate dehydrogenase / 2-oxoglutarate reductase: HFP51_07960.
Step 2: 3-Phosphonooxypyruvate => O-Phospho-L-serine. O-Phospho-L-serine + 2-Oxoglutarate <=> 3-Phosphonooxypyruvate + L-Glutamate (R04173, EC 2.6.1.52). Catalysed by phosphoserine aminotransferase: HFP51_07955.
Step 3: O-Phospho-L-serine => L-Serine. O-Phospho-L-serine + H2O <=> L-Serine + Orthophosphate (R00582, EC 3.1.3.3). Catalysed by phosphoserine phosphatase: serB (HFP51_03065).

## Propanoyl-CoA metabolism, propanoyl-CoA => succinyl-CoA (module M00741, complete in this genome)
Step 1: Propanoyl-CoA => (S)-Methylmalonyl-CoA. ATP + Propanoyl-CoA + HCO3- <=> ADP + Orthophosphate + (S)-Methylmalonyl-CoA (R01859, EC 6.4.1.3). Catalysed by propionyl-CoA carboxylase alpha subunit: HFP51_06405; propionyl-CoA carboxylase beta subunit: HFP51_06445.
Step 2: (S)-Methylmalonyl-CoA => (R)-Methylmalonyl-CoA. (R)-Methylmalonyl-CoA <=> (S)-Methylmalonyl-CoA (R02765, EC 5.1.99.1). Catalysed by methylmalonyl-CoA/ethylmalonyl-CoA epimerase: mce (HFP51_06435).
Step 3: (R)-Methylmalonyl-CoA <=> Succinyl-CoA (R00833, EC 5.4.99.2). Catalysed by methylmalonyl-CoA mutase: scpA (HFP51_06425).

## Cysteine biosynthesis, serine => cysteine (module M00021, complete in this genome)
Step 1: L-Serine => O-Acetyl-L-serine. L-Serine + Acetyl-CoA <=> O-Acetyl-L-serine + CoA (R00586, EC 2.3.1.30). Catalysed by serine O-acetyltransferase: HFP51_06800.
Step 2: O-Acetyl-L-serine + Hydrogen sulfide => L-Cysteine. O-Acetyl-L-serine + Hydrogen sulfide <=> L-Cysteine + Acetate (R00897, EC 2.5.1.47). Catalysed by cysteine synthase: cysK (HFP51_03730), HFP51_13220, HFP51_14560.

## CAM (Crassulacean acid metabolism), light (module M00169, complete in this genome)
Step 1: (S)-Malate <=> Pyruvate + CO2. (S)-Malate + NADP+ <=> Pyruvate + CO2 + NADPH + H+ (R00216, EC 1.1.1.40). Catalysed by malate dehydrogenase (oxaloacetate-decarboxylating)(NADP+): HFP51_10895.
Step 2: Pyruvate => Phosphoenolpyruvate. ATP + Pyruvate + Orthophosphate <=> AMP + Phosphoenolpyruvate + Diphosphate (R00206, EC 2.7.9.1). Catalysed by pyruvate, orthophosphate dikinase: HFP51_06140.

## Reductive pentose phosphate cycle (Calvin cycle) (module M00165, partly present)
Step 1: CO2 + D-Ribulose 1,5-bisphosphate => 3-Phospho-D-glycerate. Reaction R00024.
Step 2: 3-Phospho-D-glycerate <=> 3-Phospho-D-glyceroyl phosphate. Reaction R01512 (HFP51_05630), as in step 3 of module M00002.
Step 3: 3-Phospho-D-glyceroyl phosphate <=> D-Glyceraldehyde 3-phosphate. Reaction R01061 (gap), as in step 2 of module M00002.
Step 4: D-Glyceraldehyde 3-phosphate <=> Glycerone phosphate. Reaction R01015 (HFP51_05390), as in step 1 of module M00002.
Step 5: D-Glyceraldehyde 3-phosphate + Glycerone phosphate <=> D-Fructose 1,6-bisphosphate. D-Fructose 1,6-bisphosphate <=> Glycerone phosphate + D-Glyceraldehyde 3-phosphate (R01068, EC 4.1.2.13). Catalysed by fructose-bisphosphate aldolase, class I: HFP51_05620.
Step 6: D-Fructose 1,6-bisphosphate => D-Fructose 6-phosphate. D-Fructose 1,6-bisphosphate + H2O <=> D-Fructose 6-phosphate + Orthophosphate (R00762, EC 3.1.3.11). Catalysed by fructose-1,6-bisphosphatase II / sedoheptulose-1,7-bisphosphatase: glpX (HFP51_08175).
Step 7: D-Fructose 6-phosphate + D-Glyceraldehyde 3-phosphate <=> D-Erythrose 4-phosphate + D-Xylulose 5-phosphate. Reaction R01067 (tkt), as in step 1 of module M00007.
Step 8: D-Erythrose 4-phosphate + Glycerone phosphate => Sedoheptulose 1,7-bisphosphate. Sedoheptulose 1,7-bisphosphate <=> Glycerone phosphate + D-Erythrose 4-phosphate (R01829, EC 4.1.2.13). Catalysed by fructose-bisphosphate aldolase, class I: HFP51_05620.
Step 9: From the product of step 7: D-Erythrose 4-phosphate + D-Fructose 6-phosphate <=> Sedoheptulose 7-phosphate + D-Glyceraldehyde 3-phosphate. Reaction R08575 (fsa), as in step 2 of module M00007.
Step 10: From the product of step 8: Sedoheptulose 1,7-bisphosphate => Sedoheptulose 7-phosphate. Sedoheptulose 1,7-bisphosphate + H2O <=> Sedoheptulose 7-phosphate + Orthophosphate (R01845, EC 3.1.3.11, 3.1.3.37). Catalysed by fructose-1,6-bisphosphatase II / sedoheptulose-1,7-bisphosphatase: glpX.
Step 11: Sedoheptulose 7-phosphate + D-Glyceraldehyde 3-phosphate <=> D-Ribose 5-phosphate + D-Xylulose 5-phosphate. Reaction R01641 (tkt), as in step 3 of module M00007.
Step 12: D-Ribose 5-phosphate <=> D-Ribulose 5-phosphate. Reaction R01056 (rpiB), as in step 5 of module M00007.
Step 13: From the product of step 11: D-Xylulose 5-phosphate <=> D-Ribulose 5-phosphate. Reaction R01529 (HFP51_11510), as in step 4 of module M00007.
Step 14: D-Ribulose 5-phosphate => D-Ribulose 1,5-bisphosphate. Reaction R01523.

## Glycolysis (Embden-Meyerhof pathway), glucose => pyruvate (module M00001, partly present)
Step 1: alpha-D-Glucose => alpha-D-Glucose 6-phosphate. Reaction R01786 or R02189 or R09085.
Step 2: alpha-D-Glucose 6-phosphate <=> D-Fructose 6-phosphate (R13199, EC 5.3.1.9). Catalysed by glucose-6-phosphate isomerase: pgi (HFP51_07570).
Step 3: D-Fructose 6-phosphate => D-Fructose 1,6-bisphosphate. ATP + D-Fructose 6-phosphate <=> ADP + D-Fructose 1,6-bisphosphate (R00756, EC 2.7.1.11). Catalysed by ATP-dependent phosphofructokinase / diphosphate-dependent phosphofructokinase: HFP51_11110.
Step 4: D-Fructose 1,6-bisphosphate <=> Glycerone phosphate + D-Glyceraldehyde 3-phosphate. Reaction R01068 (HFP51_05620), as in step 5 of module M00165.
Step 5: Glycerone phosphate <=> D-Glyceraldehyde 3-phosphate. Reaction R01015 (HFP51_05390), as in step 1 of module M00002.
Step 6: D-Glyceraldehyde 3-phosphate <=> 3-Phospho-D-glyceroyl phosphate. Reaction R01061 (gap), as in step 2 of module M00002.
Step 7: 3-Phospho-D-glyceroyl phosphate <=> 3-Phospho-D-glycerate. Reaction R01512 (HFP51_05630), as in step 3 of module M00002.
Step 8: 3-Phospho-D-glycerate <=> 2-Phospho-D-glycerate. Reaction R01518 (gpmA), as in step 4 of module M00002.
Step 9: 2-Phospho-D-glycerate <=> Phosphoenolpyruvate. Reaction R00658 (eno), as in step 5 of module M00002.
Step 10: Phosphoenolpyruvate => Pyruvate. Reaction R00200 (pyk), as in step 6 of module M00002.

## Reductive citrate cycle (Arnon-Buchanan cycle) (module M00173, partly present)
Step 1: Acetyl-CoA <=> Pyruvate. 2 Reduced ferredoxin + Acetyl-CoA + CO2 + 2 H+ <=> 2 Oxidized ferredoxin + Pyruvate + CoA (R01196, EC 1.2.7.11). Catalysed by 2-oxoglutarate/2-oxoacid ferredoxin oxidoreductase subunit alpha: HFP51_03655; 2-oxoglutarate/2-oxoacid ferredoxin oxidoreductase subunit beta: HFP51_03660.
Step 2: Pyruvate => Phosphoenolpyruvate. Reaction R00206 (HFP51_06140), as in step 2 of module M00169.
Step 3: Phosphoenolpyruvate => Oxaloacetate. Orthophosphate + Oxaloacetate <=> H2O + Phosphoenolpyruvate + CO2 (R00345, EC 4.1.1.31). Catalysed by phosphoenolpyruvate carboxylase: ppc (HFP51_00460).
Step 4: Oxaloacetate <=> (S)-Malate. Reaction R00342 (mdh), as in step 10 of module M00009.
Step 5: (S)-Malate <=> Fumarate. Reaction R01082 (fumC), as in step 9 of module M00009.
Step 6: Fumarate <=> Succinate. Reaction R02164 (HFP51_08435, HFP51_08400, sdhC, sdhD), as in step 8 of module M00009.
Step 7: Succinate <=> Succinyl-CoA. Reaction R00405 (sucD, sucC), as in step 7 of module M00009.
Step 8: Succinyl-CoA <=> 2-Oxoglutarate. Reaction R01197 (HFP51_03655, HFP51_03660), as in the alternative to steps 4-5 of module M00009.
Step 9: 2-Oxoglutarate <=> Isocitrate. Reaction R00267 (HFP51_04290), as in step 3 of module M00009.
Step 10: Isocitrate => cis-Aconitate. Reaction R01900 (acnA), as in step 2 of module M00009.
Step 11: cis-Aconitate => Citrate. Reaction R01325 (acnA), as in step 2 of module M00009.
Step 12: Citrate => (3S)-Citryl-CoA. Reaction R01322.
Step 13: (3S)-Citryl-CoA => Oxaloacetate + Acetyl-CoA. Reaction R00354.

## Semi-phosphorylative Entner-Doudoroff pathway, gluconate => glycerate-3P (module M00308, partly present)
Step 1: D-Gluconic acid => 2-Dehydro-3-deoxy-D-gluconate. Reaction R01538.
Step 2: 2-Dehydro-3-deoxy-D-gluconate => 2-Dehydro-3-deoxy-6-phospho-D-gluconate. ATP + 2-Dehydro-3-deoxy-D-gluconate <=> ADP + 2-Dehydro-3-deoxy-6-phospho-D-gluconate (R01541, EC 2.7.1.45). Catalysed by 2-dehydro-3-deoxygluconokinase: HFP51_00455.
Step 3: 2-Dehydro-3-deoxy-6-phospho-D-gluconate <=> D-Glyceraldehyde 3-phosphate + Pyruvate (R05605, EC 4.1.2.14). Catalysed by 2-dehydro-3-deoxyphosphogluconate aldolase / (4S)-4-hydroxy-2-oxoglutarate aldolase: eda (HFP51_00450).
Step 4: D-Glyceraldehyde 3-phosphate <=> 3-Phospho-D-glyceroyl phosphate. Reaction R01061 (gap), as in step 2 of module M00002.
Step 5: 3-Phospho-D-glyceroyl phosphate <=> 3-Phospho-D-glycerate. Reaction R01512 (HFP51_05630), as in step 3 of module M00002.

## Further reactions
* Acetyl-CoA => Malonyl-CoA. ATP + Acetyl-CoA + HCO3- <=> ADP + Orthophosphate + Malonyl-CoA (R00742, EC 6.4.1.2). Catalysed by acetyl-CoA carboxylase, biotin carboxylase subunit: accC (HFP51_07085); acetyl-CoA carboxylase carboxyl transferase subunit alpha: HFP51_02500; acetyl-CoA carboxylase carboxyl transferase subunit beta: HFP51_03780; acetyl-CoA carboxylase biotin carboxyl carrier protein: accB (HFP51_07080).
* (S)-3-Hydroxybutanoyl-CoA <=> Acetoacetyl-CoA. (S)-3-Hydroxybutanoyl-CoA + NAD+ <=> Acetoacetyl-CoA + NADH + H+ (R01975, EC 1.1.1.35). Catalysed by 3-hydroxyacyl-CoA dehydrogenase: HFP51_13780.
* Acetoacetyl-CoA <=> Acetyl-CoA. 2 Acetyl-CoA <=> CoA + Acetoacetyl-CoA (R00238, EC 2.3.1.16, 2.3.1.9). Catalysed by acetyl-CoA C-acetyltransferase: HFP51_01400, HFP51_02200, HFP51_06610, HFP51_07390, HFP51_07465, HFP51_10005, HFP51_13505, HFP51_13835.
* Acetoacetyl-CoA <=> (R)-3-Hydroxybutanoyl-CoA. (R)-3-Hydroxybutanoyl-CoA + NADP+ <=> Acetoacetyl-CoA + NADPH + H+ (R01977, EC 1.1.1.36). Catalysed by acetoacetyl-CoA reductase: phbB (HFP51_13040).
* (2S)-Ethylmalonyl-CoA <=> (2R)-Ethylmalonyl-CoA (R09979, EC 5.1.99.1). Catalysed by methylmalonyl-CoA/ethylmalonyl-CoA epimerase: mce.
* Hydrogen peroxide => Oxygen. 2 Hydrogen peroxide <=> Oxygen + 2 H2O (R00009, EC 1.11.1.6). Catalysed by catalase: HFP51_07300.
* Glycine => L-Serine. 5,10-Methylenetetrahydrofolate + Glycine + H2O <=> Tetrahydrofolate + L-Serine (R00945, EC 2.1.2.1). Catalysed by glycine hydroxymethyltransferase: HFP51_05905.
* D-Glucono-1,5-lactone 6-phosphate => 6-Phospho-D-gluconate. D-Glucono-1,5-lactone 6-phosphate + H2O <=> 6-Phospho-D-gluconate (R02035, EC 3.1.1.31). Catalysed by 6-phosphogluconolactonase: pgl (HFP51_12840).
* Acetate => Acetyl-CoA. ATP + Acetate + CoA <=> AMP + Diphosphate + Acetyl-CoA (R00235, EC 6.2.1.1). Catalysed by acetyl-CoA synthetase: acs (HFP51_07535).
* 10-Formyltetrahydrofolate => 5,10-Methenyltetrahydrofolate. 5,10-Methenyltetrahydrofolate + H2O <=> 10-Formyltetrahydrofolate + H+ (R01655, EC 3.5.4.9). Catalysed by methylenetetrahydrofolate dehydrogenase (NADP+) / methenyltetrahydrofolate cyclohydrolase: folD (HFP51_10635).
* 5,10-Methenyltetrahydrofolate => 5,10-Methylenetetrahydrofolate. 5,10-Methylenetetrahydrofolate + NADP+ <=> 5,10-Methenyltetrahydrofolate + NADPH (R01220, EC 1.5.1.5). Catalysed by methylenetetrahydrofolate dehydrogenase (NADP+) / methenyltetrahydrofolate cyclohydrolase: folD.
* 5,10-Methylenetetrahydrofolate => 5-Methyltetrahydrofolate. 5-Methyltetrahydrofolate + NAD+ <=> 5,10-Methylenetetrahydrofolate + NADH + H+ (R07168, EC 1.5.1.54). Catalysed by methylenetetrahydrofolate reductase (NADH): metF (HFP51_08275).
* 3-Oxopropanoate => Acetyl-CoA. 3-Oxopropanoate + CoA + NAD+ <=> Acetyl-CoA + CO2 + NADH + H+ (R00705, EC 1.2.1.18, 1.2.1.27). Catalysed by malonate-semialdehyde dehydrogenase (acetylating) / methylmalonate-semialdehyde dehydrogenase: HFP51_06475.
* 3-Oxopropanoate => Acetyl-CoA. 3-Oxopropanoate + CoA + NADP+ <=> Acetyl-CoA + CO2 + NADPH + H+ (R00706, EC 1.2.1.18). Catalysed by malonate-semialdehyde dehydrogenase (acetylating) / methylmalonate-semialdehyde dehydrogenase: HFP51_06475.
* Oxaloacetate => Phosphoenolpyruvate. ATP + Oxaloacetate <=> ADP + Phosphoenolpyruvate + CO2 (R00341, EC 4.1.1.49). Catalysed by phosphoenolpyruvate carboxykinase (ATP): HFP51_04085.
* D-Ribose 5-phosphate <=> 5-Phospho-alpha-D-ribose 1-diphosphate. ATP + D-Ribose 5-phosphate <=> AMP + 5-Phospho-alpha-D-ribose 1-diphosphate (R01049, EC 2.7.6.1). Catalysed by ribose-phosphate pyrophosphokinase: HFP51_11015.
* (Z)-But-2-ene-1,2,3-tricarboxylate <=> (2S,3R)-3-Hydroxybutane-1,2,3-tricarboxylate. (2S,3R)-3-Hydroxybutane-1,2,3-tricarboxylate <=> (Z)-But-2-ene-1,2,3-tricarboxylate + H2O (R04425, EC 4.2.1.99). Catalysed by aconitate hydratase A / 2-methylisocitrate dehydratase: acnA.
* Pyruvate => Acetyl-CoA. Pyruvate + CoA + NAD+ <=> Acetyl-CoA + CO2 + NADH + H+ (R00209, EC 1.2.1.104). Catalysed by pyruvate dehydrogenase E1 component subunit alpha: pdhA (HFP51_04665); pyruvate dehydrogenase E1 component subunit beta: HFP51_04660; dihydrolipoyl dehydrogenase: lpdA; pyruvate dehydrogenase E2 component (dihydrolipoyllysine-residue acetyltransferase): HFP51_14160.
* (S)-3-Hydroxybutanoyl-CoA <=> Acetoacetyl-CoA. (S)-3-Hydroxybutanoyl-CoA + NADP+ <=> Acetoacetyl-CoA + NADPH + H+ (R01976, EC 1.1.1.157). Catalysed by 3-hydroxybutyryl-CoA dehydrogenase: HFP51_10660.
* 2-Oxoglutarate => Succinyl-CoA. 2-Oxoglutarate + CoA + NAD+ <=> Succinyl-CoA + CO2 + NADH + H+ (R08549, EC 1.2.1.105). Catalysed by 2-oxoglutarate dehydrogenase E1 component: HFP51_08370; dihydrolipoyl dehydrogenase: lpdA; 2-oxoglutarate dehydrogenase E2 component (dihydrolipoamide succinyltransferase): odhB.
* alpha-D-Glucose 6-phosphate <=> beta-D-Fructose 6-phosphate (R02740, EC 5.3.1.9). Catalysed by glucose-6-phosphate isomerase: pgi.
* L-Serine => Ammonia + Pyruvate. L-Serine <=> Pyruvate + Ammonia (R00220, EC 4.3.1.17, 4.3.1.19). Catalysed by L-serine dehydratase: HFP51_08215; threonine dehydratase: HFP51_05235, HFP51_08235.
* Formaldehyde => Formate. S-Formylglutathione + H2O <=> Formate + Glutathione (R00527, EC 3.1.2.12). Catalysed by S-formylglutathione hydrolase: fghA (HFP51_00595).
* Formaldehyde => Formate. S-(Hydroxymethyl)glutathione + NAD+ <=> S-Formylglutathione + NADH + H+ (R06983, EC 1.1.1.284). Catalysed by S-(hydroxymethyl)glutathione dehydrogenase / alcohol dehydrogenase: HFP51_01095, HFP51_07640.
* D-Glucono-1,5-lactone => D-Gluconic acid. D-Glucono-1,5-lactone + H2O <=> D-Gluconic acid (R01519, EC 3.1.1.17). Catalysed by gluconolactonase: HFP51_07055.

## Modules complete in this genome
* Serine biosynthesis, glycerate-3P => serine (M00020)
* Cysteine biosynthesis, serine => cysteine (M00021)
* Citrate cycle, first carbon oxidation, oxaloacetate => 2-oxoglutarate (M00010)
* Citrate cycle, second carbon oxidation, 2-oxoglutarate => oxaloacetate (M00011)
* Glyoxylate cycle (M00012)
* Glycolysis, core module involving three-carbon compounds (M00002)
* PRPP biosynthesis, ribose-5P => PRPP (M00005)
* Pentose phosphate pathway, non-oxidative phase, fructose-6P => ribose-5P (M00007)
* Citrate cycle (TCA cycle, Krebs cycle) (M00009)
* Propanoyl-CoA metabolism, propanoyl-CoA => succinyl-CoA (M00741)
* Glycine cleavage system (M00621)
* CAM (Crassulacean acid metabolism), dark (M00168)
* Pyruvate oxidation, pyruvate => acetyl-CoA (M00307)
* CAM (Crassulacean acid metabolism), light (M00169)
